One subsystem of Path2Models BMID000000142694, a genome-scale metabolic model of Synechocystis sp. PCC 6803: 69 reactions and 84 genes.
The model assigns no subsystems; reactions are grouped by the KEGG pathway of their KEGG reaction, so a group may be only a fragment of its pathway. Arrows are two-way because the pipeline did not curate directions.

1. Bilirubin:NAD+ oxidoreductase, EC 1.3.1.24
   H(+) + NADH(2-) + biliverdin(2-) ⇌ bilirubin(2-) + NAD(+)  (intracellular)
   Genes: MYO_12210

2. Bilirubin:NADP+ oxidoreductase, EC 1.3.1.24
   H(+) + biliverdin(2-) + NADPH ⇌ NADP(+) + bilirubin(2-)  (intracellular)
   Genes: MYO_12210 or MetaCyc_GJOT_222_MONOMER

3. magnesium-protoporphyrin-IX 13-monomethyl ester,NADPH:oxygen oxidoreductase (hydroxylating), EC 1.14.13.81
   2 H2O + NADP(+) + divinyl protochlorophyllide a ⇌ H(+) + dioxygen + NADPH + 131-oxo-magnesium-protoporphyrin IX 13-monomethyl ester  (intracellular)
   Genes: MYO_116600 or MYO_150 or MYO_125190 or MetaCyc_GJOT_4_MONOMER

4. R06270
   AH2 + divinyl protochlorophyllide a ⇌ an oxidized electron acceptor + 131-oxo-magnesium-protoporphyrin IX 13-monomethyl ester  (intracellular)
   Genes: MYO_125190 or MYO_116600 or MYO_150

5. R06269
   AH2 + 131-oxo-magnesium-protoporphyrin IX 13-monomethyl ester ⇌ an oxidized electron acceptor + 131-hydroxy-magnesium-protoporphyrin IX 13-monomethyl ester  (intracellular)
   Genes: MYO_125190 or MYO_116600 or MYO_150

6. R06268
   H2O + an oxidized electron acceptor + magnesium-protoporphyrin IX 13-monomethyl ester ⇌ AH2 + 131-hydroxy-magnesium-protoporphyrin IX 13-monomethyl ester  (intracellular)
   Genes: MYO_125190 or MYO_116600 or MYO_150

7. magnesium-protoporphyrin-IX 13-monomethyl ester,NADPH:oxygen oxidoreductase (hydroxylating), EC 1.14.13.81
   2 H2O + NADP(+) + 131-oxo-magnesium-protoporphyrin IX 13-monomethyl ester ⇌ H(+) + dioxygen + NADPH + 131-hydroxy-magnesium-protoporphyrin IX 13-monomethyl ester  (intracellular)
   Genes: MYO_116600 or MYO_150 or MYO_125190 or MetaCyc_GJOT_4_MONOMER

8. magnesium-protoporphyrin-IX 13-monomethyl ester,NADPH:oxygen oxidoreductase (hydroxylating), EC 1.14.13.81
   H2O + NADP(+) + 131-hydroxy-magnesium-protoporphyrin IX 13-monomethyl ester ⇌ H(+) + dioxygen + NADPH + magnesium-protoporphyrin IX 13-monomethyl ester  (intracellular)
   Genes: MYO_116600 or MYO_150 or MYO_125190 or MetaCyc_GJOT_4_MONOMER

9. S-adenosyl-L-methionine:magnesium-protoporphyrin-IX O-methyltransferase, EC 2.1.1.11
   S-adenosyl-L-homocysteine + magnesium-protoporphyrin IX 13-monomethyl ester ⇌ S-adenosyl-L-methionine + Mg-protoporphyrin  (intracellular)
   Genes: MYO_128750 or MetaCyc_GJOT_2895_MONOMER

10. coproporphyrinogen-III:S-adenosyl-L-methionine oxidoreductase(decarboxylating), EC 1.3.99.22
   2 CO(2) + 2 5'-deoxyadenosine + protoporphyrinogen(2-) + 2 L-methionine zwitterion ⇌ 2 S-adenosyl-L-methionine + coproporphyrinogen III(4-)  (intracellular)
   Genes: MYO_116580 or MYO_17030 or MYO_12890 or MetaCyc_GJOT_705_MONOMER or MetaCyc_GJOT_1663_MONOMER

11. S-adenosyl-L-methionine:uroporphyrin-III C-methyltransferase, EC 2.1.1.107
   H(+) + 2 S-adenosyl-L-homocysteine + dihydrosirohydrochlorin ⇌ 2 S-adenosyl-L-methionine + uroporphyrinogen III(8-)  (intracellular)
   Genes: MYO_121200 or MYO_124560

12. S-adenosyl-L-methionine:cobalt-factor-II C20-methyltransferase, EC 2.1.1.151
   H(+) + S-adenosyl-L-homocysteine + cobalt-factor III ⇌ S-adenosyl-L-methionine + cobalt-sirohydrochlorin  (intracellular)
   Genes: MYO_111230

13. R05809, EC 2.1.1.131
   S-adenosyl-L-homocysteine + cobalt-precorrin 4 ⇌ S-adenosyl-L-methionine + cobalt-precorrin 3  (intracellular)
   Genes: MYO_13050

14. cobalt-precorrin-4 methyltransferase, EC 2.1.1.133
   H(+) + S-adenosyl-L-homocysteine + cobalt-precorrin 5 ⇌ S-adenosyl-L-methionine + cobalt-precorrin 4  (intracellular)
   Genes: MYO_11230

15. S-adenosyl-L-methionine:precorrin-7 C15-methyltransferase (C-12-decarboxylating), EC 2.1.1.196
   H(+) + S-adenosyl-L-homocysteine + cobalt-precorrin-8X ⇌ S-adenosyl-L-methionine + cobalt-precorrin-7  (intracellular)
   Genes: MYO_110220

16. S-adenosyl-L-methionine:precorrin-4 C20-methyltransferase, EC 2.1.1.130
   H(+) + precorrin-3A(7-) + S-adenosyl-L-homocysteine ⇌ S-adenosyl-L-methionine + dihydrosirohydrochlorin  (intracellular)
   Genes: MYO_111230

17. S-adenosyl-L-methionine:precorrin-3B C17-methyltransferase, EC 2.1.1.131
   2 H(+) + precorrin-4(8-) + S-adenosyl-L-homocysteine ⇌ precorrin-3B(7-) + S-adenosyl-L-methionine  (intracellular)
   Genes: MYO_13050

18. S-adenosyl-L-methionine:precorrin-4 C11 methyltransferase, EC 2.1.1.133
   H(+) + precorrin-5(8-) + S-adenosyl-L-homocysteine ⇌ precorrin-4(8-) + S-adenosyl-L-methionine  (intracellular)
   Genes: MYO_11230 or MetaCyc_GJOT_124_MONOMER

19. S-Adenosyl-L-methionine:1-precorrin-6Y C5,15-methyltransferase (C-12-decarboxylating), EC 2.1.1.132
   2 H(+) + CO(2) + precorrin-8X(7-) + 2 S-adenosyl-L-homocysteine ⇌ 2 S-adenosyl-L-methionine + precorrin-6B  (intracellular)
   Genes: MYO_127040 or MetaCyc_GJOT_2724_MONOMER

20. S-adenosyl-L-methionine:cobalt-precorrin-5B (C1)-methyltransferase, EC 2.1.1.195
   2 H(+) + S-adenosyl-L-homocysteine + cobalt-precorrin-6A ⇌ S-adenosyl-L-methionine + Cobalt-precorrin 5B  (intracellular)
   Genes: MYO_18950

21. cobalt-precorrin 5A acylhydrolase, EC 3.7.1.12
   H(+) + acetaldehyde + Cobalt-precorrin 5B ⇌ 2 H(+) + H2O + cobalt-precorrin 5  (intracellular)
   Genes: MYO_13050

22. precorrin-6Y:NADP+ oxidoreductase, EC 1.3.1.54
   H(+) + H(+) + precorrin-6A + NADPH ⇌ NADP(+) + precorrin-6B  (intracellular)
   Genes: MYO_11410

23. chlorophyllide-a:NADP+ 7,8-oxidoreductase, EC 1.3.1.33
   H(+) + NADPH + divinyl protochlorophyllide a ⇌ Divinyl chlorophyllide a + NADP(+)  (intracellular)
   Genes: MYO_126430 or MetaCyc_GJOT_2663_MONOMER

24. Chlorophyllide-a:NADP+ 7,8-oxidoreductase, EC 1.3.1.33
   H(+) + NADPH + monovinyl protochlorophyllide a ⇌ NADP(+) + chlorophyllide a  (intracellular)
   Genes: MYO_126430 or MYO_121700 or MYO_130750 or MYO_130760 or MetaCyc_GJOT_2663_MONOMER

25. chlorophyllide-a:phytyl-diphosphate phytyltransferase, EC 2.5.1.62, 3.1.1.14
   H(+) + diphosphate(3-) + chlorophyll a ⇌ H(+) + chlorophyllide a + Phytyl diphosphate  (intracellular)
   Genes: MYO_123410

26. ATP-dependent ferredoxin:protochlorophyllide-a 7,8-oxidoreductase, EC 1.3.7.7
   reduced ferredoxin + 2 ATP + chlorophyllide a ⇌ oxidized ferredoxin + 2 ADP + 2 phosphate + monovinyl protochlorophyllide a  (intracellular)
   Genes: MYO_121700 or MYO_130750 or MYO_130760 or MYO_126430 or MetaCyc_GJOT_2181_MONOMER or MetaCyc_GJOT_3097_MONOMER

27. chlorophyllide-a:NADP+ oxidoreductase, EC 1.3.1.33, 1.3.1.75
   H(+) + NADPH + divinyl protochlorophyllide a ⇌ NADP(+) + monovinyl protochlorophyllide a  (intracellular)
   Genes: MetaCyc_GJOT_1984_MONOMER

28. L-glutamate-semialdehyde: NADP+ oxidoreductase(L-glutamyl-tRNA(Glu)-forming), EC 1.2.1.70
   H(+) + NADPH + L-glutamyl-tRNA(Glu) ⇌ (S)-4-amino-5-oxopentanoic acid zwitterion + NADP(+) + tRNA(Glu)  (intracellular)
   Genes: MYO_111720 or MetaCyc_GJOT_1176_MONOMER

29. (S)-4-Amino-5-oxopentanoate 4,5-aminomutase, EC 5.4.3.8
   5-aminolevulinate ⇌ (S)-4-amino-5-oxopentanoic acid zwitterion  (intracellular)
   Genes: MYO_122440 or MetaCyc_GJOT_2258_MONOMER

30. R05812, EC 1.3.1.54
   H(+) + cobalt-precorrin-6A + NADPH ⇌ NADP(+) + cobalt-dihydro-precorrin 6  (intracellular)
   Genes: MYO_11410

31. R09058
   3 H(+) + H(+) + Geranylgeranyl diphosphate + 3 NADPH + Bacteriochlorophyllide a ⇌ diphosphate(3-) + bacteriochlorophyll a + 3 NADP(+)  (intracellular)
   Genes: MYO_123410 or MYO_117820

32. R09057
   3 H(+) + Bacteriochlorophyllide b + Geranylgeranyl diphosphate + 3 NADPH ⇌ diphosphate(3-) + 3 NADP(+) + Bacterio-chlorophyll b  (intracellular)
   Genes: MYO_123410 or MYO_117820

33. protoheme IX farnesyltransferase, EC 2.5.1.-
   H2O + heme b + Farnesyl diphosphate ⇌ diphosphate(3-) + ferroheme o  (intracellular)
   Genes: MYO_116210 or MetaCyc_GJOT_1626_MONOMER

34. R07412
   ferroheme o ⇌ heme a  (intracellular)
   Genes: MYO_116220

35. L-glutamate:tRNA(Glu) ligase (AMP-forming), EC 6.1.1.17, 6.1.1.24
   ATP + L-glutamate + tRNA(Glu) ⇌ diphosphate(3-) + AMP + L-glutamyl-tRNA(Glu)  (intracellular)
   Genes: MYO_124910 or MetaCyc_GJOT_2508_MONOMER

36. R05222, EC 2.7.7.62
   H(+) + GTP + adenosylcobinamide phosphate(1-) ⇌ diphosphate(3-) + adenosylcobinamide-GDP  (intracellular)
   Genes: MYO_122740 or MetaCyc_GJOT_2288_MONOMER

37. R05223, EC 2.7.8.26
   H(+) + GMP(3-) + adenosylcobalamin ⇌ adenosylcobinamide-GDP + alpha-ribazole  (intracellular)
   Genes: MYO_124170 or MetaCyc_GJOT_2434_MONOMER

38. R04594, EC 3.1.3.73
   alpha-ribazole + phosphate ⇌ alpha-ribazole 5'-phosphate(2-) + H2O  (intracellular)
   Genes: MetaCyc_GJOT_2455_MONOMER

39. Nicotinate-nucleotide:dimethylbenzimidazole phospho-D-ribosyltransferase, EC 2.4.2.21
   H(+) + alpha-ribazole 5'-phosphate(2-) + nicotinate ⇌ 5,6-dimethylbenzimidazole + nicotinate beta-D-ribonucleotide  (intracellular)

40. chlorophyllide-b:phytyl-diphosphate phytyltransferase, EC 2.5.1.-, 2.5.1.62
   H(+) + chlorophyll b + diphosphate(3-) ⇌ H(+) + Phytyl diphosphate + chlorophyllide b  (intracellular)
   Genes: MYO_123410

41. chlorophyll chlorophyllidohydrolase, EC 3.1.1.14
   H(+) + phytol + chlorophyllide b ⇌ chlorophyll b + H2O  (intracellular)
   Genes: MYO_123410

42. (3Z)-phycocyanobilin:ferredoxin oxidoreductase, EC 1.3.7.5
   reduced ferredoxin + biliverdin(2-) ⇌ oxidized ferredoxin + (3Z)-Phycocyanobilin  (intracellular)
   Genes: MYO_127170

43. chlorophyll chlorophyllidohydrolase, EC 3.1.1.14
   H2O + chlorophyll a ⇌ H(+) + phytol + chlorophyllide a  (intracellular)
   Genes: MYO_123410

44. sirohydrochlorin cobalt-lyase, EC 4.99.1.3
   H(+) + cobalt-sirohydrochlorin ⇌ Co(2+) + sirohydrochlorin  (intracellular)
   Genes: MYO_128570

45. hydrogenobyrinic-acid-a,c-diamide:cobalt cobalt-ligase (ADP-forming), EC 6.6.1.2
   H2O + ATP + Co(2+) + hydrogenobyrinate a,c-diamide ⇌ 3 H(+) + ADP + phosphate + cob(II)yrinic acid a,c diamide(4-)  (intracellular)
   Genes: MYO_116360 or MYO_18240 or MetaCyc_GJOT_827_MONOMER

46. cobyrinate:L-glutamine amido-ligase (ADP-forming), EC 6.3.5.11
   2 H(+) + 2 ADP + 2 L-glutamate + 2 phosphate + cob(II)yrinic acid a,c diamide(4-) ⇌ cob(II)yrinate(6-) + 2 H2O + 2 ATP + 2 L-glutamine zwitterion  (intracellular)
   Genes: MYO_14520

47. R05814, EC 5.4.1.2
   cob(II)yrinate(6-) ⇌ cobalt-precorrin-8X  (intracellular)
   Genes: MYO_116800 or MYO_118410 or MYO_127660

48. R05224, EC 6.3.5.9
   2 H2O + 2 ATP + 2 L-glutamine zwitterion + hydrogenobyrinate ⇌ 2 H(+) + 2 ADP + 2 L-glutamate + 2 phosphate + hydrogenobyrinate a,c-diamide  (intracellular)
   Genes: MYO_14520 or MetaCyc_GJOT_452_MONOMER

49. R05225, EC 6.3.5.10
   4 H(+) + 4 ADP + adenosylcobyrate + 4 L-glutamate + 4 phosphate ⇌ adenosylcob(III)yrinate a,c-diamide + 4 H2O + 4 ATP + 4 L-glutamine zwitterion  (intracellular)
   Genes: MYO_126800 or MetaCyc_GJOT_2700_MONOMER

50. ATP:cob(I)yrinic acid-a,c-diamide Cobeta-adenosyltransferase, EC 2.5.1.17
   H(+) + ATP + Cob(I)yrinate a,c diamide ⇌ adenosylcob(III)yrinate a,c-diamide + triphosphate(4-)  (intracellular)
   Genes: MYO_113720

51. ATP:cobinamide Cobeta-adenosyltransferase, EC 2.5.1.17
   H(+) + cob(I)inamide + ATP ⇌ triphosphate(4-) + adenosylcobinamide  (intracellular)
   Genes: MYO_113720 or MetaCyc_GJOT_1376_MONOMER

52. R05221, EC 2.7.1.156
   H(+) + ADP + adenosylcobinamide phosphate(1-) ⇌ ATP + adenosylcobinamide  (intracellular)
   Genes: MYO_122740

53. R06558, EC 2.7.1.156
   H(+) + GTP + adenosylcobinamide ⇌ H(+) + GDP(2-) + adenosylcobinamide phosphate(1-)  (intracellular)
   Genes: MYO_122740

54. adenosylcobyric acid:(R)-1-aminopropan-2-yl phosphate ligase, EC 6.3.1.10
   H(+) + ADP + adenosylcobinamide phosphate(1-) + phosphate ⇌ (R)-1-ammoniopropan-2-yl phosphate(1-) + ATP + adenosylcobyrate  (intracellular)
   Genes: MYO_120230 or MetaCyc_GJOT_2033_MONOMER

55. adenosylcobyric acid:(R)-1-aminopropan-2-ol ligase (ADP-forming), EC 6.3.1.10
   H(+) + adenosylcobinamide + ADP + phosphate ⇌ (2R)-2-hydroxypropylammonium + ATP + adenosylcobyrate  (intracellular)
   Genes: MYO_120230

56. adenosylcobinamide amidohydrolase, EC 3.5.1.90
   H2O + adenosylcobinamide ⇌ (2R)-2-hydroxypropylammonium + adenosylcobyrate  (intracellular)
   Genes: MYO_120230

57. L-threonine-O-3-phosphate carboxy-lyase, EC 4.1.1.81
   H(+) + O-phosphonato-L-threonine(2-) ⇌ CO(2) + (R)-1-ammoniopropan-2-yl phosphate(1-)  (intracellular)
   Genes: MetaCyc_GJOT_892_MONOMER

58. Coproporphyrinogen:oxygen oxidoreductase(decarboxylating), EC 1.3.3.3
   2 H(+) + dioxygen + coproporphyrinogen III(4-) ⇌ 2 CO(2) + 2 H2O + protoporphyrinogen(2-)  (intracellular)
   Genes: MYO_12890 or MYO_116580 or MYO_17030 or MetaCyc_GJOT_705_MONOMER or MetaCyc_GJOT_1663_MONOMER or MetaCyc_GJOT_290_MONOMER

59. Uroporphyrinogen-III carboxy-lyase, EC 4.1.1.37
   4 H(+) + uroporphyrinogen III(8-) ⇌ 4 CO(2) + coproporphyrinogen III(4-)  (intracellular)
   Genes: MYO_128870 or MetaCyc_GJOT_2907_MONOMER

60. Uroporphyrinogen I carboxy-lyase, EC 4.1.1.37
   4 H(+) + uroporphyrinogen I ⇌ 4 CO(2) + coproporphyrinogen I  (intracellular)
   Genes: MYO_128870 or MetaCyc_GJOT_2907_MONOMER

61. protoporphyrinogen-IX:oxygen oxidoreductase, EC 1.3.3.4
   3 hydrogen peroxide + Protoporphyrin ⇌ protoporphyrinogen(2-) + 3 dioxygen  (intracellular)
   Genes: MetaCyc_GJOT_1517_MONOMER

62. Hemoglobin:oxygen oxidoreductase (alpha-methylene-oxydizing, hydroxylating), EC 1.14.99.3
   Fe(3+) + 3 H2O + carbon monoxide(1+) + biliverdin(2-) + FAD + globin ⇌ FADH2 + 3 dioxygen + hemoglobin  (intracellular)
   Genes: MYO_116590 or MYO_12900

63. ATP:cob(I)alamin Co-beta-adenosyltransferase, EC 2.5.1.17
   H(+) + ATP + cob(I)alamin ⇌ triphosphate(4-) + adenosylcobalamin  (intracellular)
   Genes: MetaCyc_GJOT_1376_MONOMER

64. Hydroxymethylbilane hydro-lyase(cyclizing), EC 4.2.1.75
   H2O + uroporphyrinogen III(8-) ⇌ preuroporphyrinogen(8-)  (intracellular)
   Genes: MYO_121200

65. porphobilinogen:(4-[2-carboxyethyl]-3-[carboxymethyl]pyrrol-2-yl)methyltransferase (hydrolysing), EC 2.5.1.61, 4.2.1.24, 4.3.1.8
   H2O + 4 porphobilinogen(1-) ⇌ 4 NH4(+) + preuroporphyrinogen(8-)  (intracellular)
   Genes: MYO_111390

66. Magnesium-protoporphyrin IX chelatase, EC 6.6.1.1
   H2O + ATP + Mg(2+) + Protoporphyrin ⇌ 3 H(+) + ADP + phosphate + Mg-protoporphyrin  (intracellular)
   Genes: MYO_12110 or MYO_14700 or MYO_15980 or MetaCyc_GJOT_212_MONOMER or MetaCyc_GJOT_599_MONOMER or MetaCyc_GJOT_470_MONOMER

67. protoheme ferro-lyase (protoporphyrin-forming), EC 4.99.1.1
   2 H(+) + heme b ⇌ Fe(2+) + Protoporphyrin  (intracellular)
   Genes: MYO_125860 or MetaCyc_GJOT_2606_MONOMER

68. 5-aminolevulinate hydro-lyase (adding 5-aminolevulinate and cyclizing; porphobilinogen-forming), EC 4.2.1.24
   H(+) + 2 H2O + porphobilinogen(1-) ⇌ 2 5-aminolevulinate  (intracellular)
   Genes: MYO_115050 or MetaCyc_GJOT_1509_MONOMER

69. Precorrin 8X 11,12-methylmutase, EC 5.4.1.2
   H(+) + precorrin-8X(7-) ⇌ hydrogenobyrinate  (intracellular)
   Genes: MYO_116800 or MYO_118410 or MYO_127660 or MetaCyc_GJOT_1685_MONOMER or MetaCyc_GJOT_1847_MONOMER

Subsystem: Porphyrin and chlorophyll metabolism